superpathway of nicotine biosynthesis in Fusobacterium periodonticum
Subsystem of Generated by homology with MetaCyc database (JunGeng/Microbiota-D3), a genome-scale metabolic model of Fusobacterium periodonticum. It holds 3 reactions and 3 genes.

1. L-aspartate oxidase (L-ASPARTATE-OXID-RXN), EC 1.4.3.16
   L-aspartate + oxygen => hydrogen peroxide + 2-iminosuccinate + H+  (system)
   Genes: WP_008793904.1
   Rhea 25877; KEGG R00481, R00357

2. quinolinate synthase (QUINOLINATE-SYNTHA-RXN), EC 2.5.1.72
   glycerone phosphate + 2-iminosuccinate => phosphate + quinolinate + 2 H2O  (system)
   Genes: WP_008793905.1
   Rhea 25889; KEGG R04292

3. quinolinate phosphoribosyl transferase (decarboxylating);quinolinate phosphoribosyltransferase (decarboxylating);nicotinate-nucleotide pyrophosphorylase (QUINOPRIBOTRANS-RXN), EC 2.4.2.19
   2 H+ + 5-phospho-alpha-D-ribose 1-diphosphate + quinolinate => CO2 + beta-nicotinate D-ribonucleotide + diphosphate  (system)
   Genes: WP_008793903.1
   Rhea 12735; KEGG R03348

Genes: WP_008793904.1, WP_008793903.1, WP_008793905.1